Pathway: Amino sugar and nucleotide sugar metabolism - Methylosinus sp. 3S-1
KEGG pathway myss00520
Organism: Methylosinus sp. 3S-1 (Prokaryotes > Bacteria > Alphaproteobacteria > Methylosinus)
Derived from the reference map by orthology, which does not show that the pathway is active here.
Only part of this genome's gene assignments is listed here.
Class: Metabolism > Glycan biosynthesis and metabolism

UDP-GlcNAc biosynthesis, prokaryotes, Fru-6P => UDP-GlcNAc (module M00909, complete in this genome)
Step 1: D-Fructose 6-phosphate => D-Glucosamine 6-phosphate. Reaction R00768.
Step 2: D-Glucosamine 6-phosphate <=> alpha-D-Glucosamine 1-phosphate. Reaction R02060.
Step 3: alpha-D-Glucosamine 1-phosphate => N-Acetyl-alpha-D-glucosamine 1-phosphate. Acetyl-CoA + alpha-D-Glucosamine 1-phosphate <=> CoA + N-Acetyl-alpha-D-glucosamine 1-phosphate (R05332, EC 2.3.1.157). Catalysed by bifunctional UDP-N-acetylglucosamine pyrophosphorylase / glucosamine-1-phosphate N-acetyltransferase: glmU (Ms3S1_18120).
Step 4: N-Acetyl-alpha-D-glucosamine 1-phosphate => UDP-N-acetyl-alpha-D-glucosamine. UTP + N-Acetyl-alpha-D-glucosamine 1-phosphate <=> Diphosphate + UDP-N-acetyl-alpha-D-glucosamine (R00416, EC 2.7.7.23). Catalysed by bifunctional UDP-N-acetylglucosamine pyrophosphorylase / glucosamine-1-phosphate N-acetyltransferase: glmU.

Further reactions
  UDP-glucose <=> UDP-alpha-D-galactose (R00291, EC 5.1.3.2). Catalysed by UDP-glucose 4-epimerase: galE (Ms3S1_32680).
  N-Acetyl-D-glucosamine 6-phosphate => D-Glucosamine 6-phosphate. N-Acetyl-D-glucosamine 6-phosphate + H2O <=> D-Glucosamine 6-phosphate + Acetate (R02059, EC 3.5.1.25). Catalysed by N-acetylglucosamine-6-phosphate deacetylase: nagA (Ms3S1_33940).
  N-Acetylmuramic acid 6-phosphate <=> N-Acetyl-D-glucosamine 6-phosphate. (R)-Lactate + N-Acetyl-D-glucosamine 6-phosphate <=> N-Acetylmuramic acid 6-phosphate + H2O (R08555, EC 4.2.1.126). Catalysed by N-acetylmuramic acid 6-phosphate etherase: murQ (Ms3S1_33960).

Modules complete in this genome
  UDP-GlcNAc biosynthesis, prokaryotes, Fru-6P => UDP-GlcNAc (M00909)
  UDP-MurNAc biosynthesis, Fru-6P => UDP-MurNAc (M00995)
